Fructose and mannose metabolism in Herbaspirillum seropedicae
Subsystem of 964.22 (emmamglass/ProbioticsAndWomensHealth), a genome-scale metabolic model of Herbaspirillum seropedicae. It holds 20 reactions and 30 genes.
The model file names no subsystems; reactions are grouped by the subsystem or pathway that their identifiers have in BiGG, VMH, KEGG or MetaCyc, so a group may be only a fragment of its pathway.
Gene identifiers with a prefix, such as alus:STSP2_02437, appear to be sequence matches in KEGG and can belong to other species.

- NAD + D-mannitol-1-phosphate <-> NADH + D-fructose-6-phosphate + H+ in the cytosol. D-sorbitol-6-phosphate:NAD 2-oxidoreductase (EC 1.1.1.140), encoded by alus:STSP2_02437.
- beta-D-Mannose + Protein N-pros-phosphohistidine <-> D-mannose-6-phosphate + Protein histidine in the cytosol. Protein-N(pai)-phosphohistidine:sugar N(pai)-phosphotransferase (EC 2.7.1.69), encoded by lalw:BTM29_03550 or lzh:D1B17_12095 or hse:Hsero_0088.
- D-mannose-6-phosphate <-> 6-O-phosphonato-beta-D-fructofuranose in the cytosol. D-mannose-6-phosphate aldose-ketose-isomerase (EC 5.3.1.8), encoded by hse:Hsero_2001 or hjo:AY555_02565.
- ATP + D-Fructose <-> ADP + H+ + 6-O-phosphonato-beta-D-fructofuranose in the cytosol. ATP:D-fructose 6-phosphotransferase (EC 2.7.1.1, 2.7.1.4), encoded by hse:Hsero_0438.
- D-Mannose1-phosphate <-> D-mannose-6-phosphate in the cytosol. D-Mannose 6-phosphate 1,6-phosphomutase (EC 5.4.2.8), encoded by hse:Hsero_0472.
- D-Mannitol + Protein N-pros-phosphohistidine <-> 1-O-phosphonato-D-mannitol + Protein histidine in the cytosol. Protein-N(pai)-phosphohistidine:sugar N(pai)-phosphotransferase (EC 2.7.1.69), encoded by dat:HRM2_08670.
- D-Fructose + Protein N-pros-phosphohistidine <-> D-fructose-1-phosphate + Protein histidine in the cytosol. Protein-N(pai)-phosphohistidine:sugar N(pai)-phosphotransferase (EC 2.7.1.69), encoded by vbs:EGM51_02245 or dca:Desca_2700.
- D-fructose-1-phosphate <-> Glycerone-phosphate + D-Glyceraldehyde in the cytosol. D-Fructose 1-phosphate D-glyceraldehyde-3-phosphate-lyase (EC 4.1.2.13), encoded by hse:Hsero_0672.
- L-Fuculose1-phosphate <-> L-Lactaldehyde + Glycerone-phosphate in the cytosol. L-Fuculose-1-Phosphate Lactaldehyde-Lyase (EC 4.1.2.17), encoded by mas:Mahau_1416 or pbh:AAW51_0209 or rpne:NCTC8284_00979.
- D-Mannose1-phosphate + GTP -> GDP-mannose + PPi in the cytosol. Mannose-1-Phosphate Guanylyltransferase (EC 2.7.7.13), encoded by nde:NIDE3388 or hse:Hsero_2001 or hjo:AY555_02565.
- GDP-mannose -> H2O + GDP-4-dehydro-D-rhamnose in the cytosol. GDP-D-mannose 4,6-dehydratase (EC 4.2.1.47), encoded by pve:UC34_23530.
- GDP-4-dehydro-D-rhamnose + NADPH + H+ <-> GDP-L-fucose + NADP in the cytosol. GDP-L-fucose synthase (EC 1.1.1.271), encoded by hse:Hsero_4414 or cpb:Cphamn1_1931.
- D-Allose 6-phosphate <-> Allulose 6-phosphate in the cytosol. D-Allose-6-Phosphate Aldose-Ketose-Isomerase (EC 5.3.1.-), encoded by hhf:E2K99_05215 or pcay:FRD00_24375.
- NAD + Sorbitol <-> D-Fructose + NADH + H+ in the cytosol. D-Glucitol:NAD+ 2-oxidoreductase (EC 1.1.1.124, 1.1.1.138, 1.1.1.14), encoded by ypa:YPA_1997.
- Levan + H2O <-> D-Fructose in the cytosol. beta-D-Fructan fructohydrolase (EC 3.2.1.80), encoded by marf:CJ739_2575.
- NAD + D-Mannitol <-> NADH + H+ + D-Fructose in the cytosol. D-Mannitol:NAD+ 2-oxidoreductase (EC 1.1.1.11, 1.1.1.124, 1.1.1.138), encoded by hse:Hsero_0445.
- alpha-L-Rhamnose <-> L-Rhamnulose in the cytosol. L-Rhamnose ketol-isomerase (EC 5.3.1.14), encoded by hse:Hsero_4450.
- L-Fucose + NAD <-> L-Fucono-1,5-lactone + NADH + H+ in the cytosol. L-fucose:NAD+ 1-oxidoreductase (EC 1.1.1.122), encoded by bri:FDF13_08190 or sof:NCTC11214_00914 or hse:Hsero_1047.
- L-Fuconate -> 2-Dehydro-3-deoxy-L-fuconate + H2O in the cytosol. L-Fuconate hydro-lyase (EC 4.2.1.68), encoded by hse:Hsero_1046.
- L-Fuculose + ATP <-> L-Fuculose1-phosphate + ADP + H+ in the cytosol. ATP:L-fuculose 1-phosphotransferase (EC 2.7.1.51), encoded by hse:Hsero_4442.

Genes: alus:STSP2_02437, lalw:BTM29_03550, lzh:D1B17_12095, hse:Hsero_0088, hse:Hsero_0672, nde:NIDE3388, hse:Hsero_2001, hjo:AY555_02565, dat:HRM2_08670, hhf:E2K99_05215, pcay:FRD00_24375, hse:Hsero_4414, cpb:Cphamn1_1931, ypa:YPA_1997, pve:UC34_23530, marf:CJ739_2575, vbs:EGM51_02245, dca:Desca_2700, hse:Hsero_0438, hse:Hsero_4450, bri:FDF13_08190, sof:NCTC11214_00914, hse:Hsero_1047, hse:Hsero_0445, hse:Hsero_1046, hse:Hsero_4442, mas:Mahau_1416, pbh:AAW51_0209, rpne:NCTC8284_00979, hse:Hsero_0472